One subsystem of GCA_900637515.1 (dienerlab/2026_strain_course), a genome-scale metabolic model of an organism or community that the file does not name: 3 reactions and 1 gene.

reaction | equation | compartment | EC | gene rule | PMID
3-oxoadipate:NAD+ oxidoreductase | H+ + NADH + Maleylacetate => NAD + 3-Oxoadipate | cytosol | 1.3.1.32 | LR134375_1_1434 | -
3-oxoadipate:NADP+ oxidoreductase | H+ + NADPH + Maleylacetate => NADP + 3-Oxoadipate | cytosol | 1.3.1.32 | LR134375_1_1434 | -
maleylacetate reductase | H+ + NADH + 5-Methylmaleylacetate => NAD + 2-Methyl-3-oxoadipate | cytosol | 1.3.1.32 | LR134375_1_1434 | -

Subsystem: 3,4,6-trichlorocatechol degradation